Carotenoid biosynthesis in an organism or community that the file does not name
Subsystem of AAA024D14 (joshamilton/Hamilton_acI_2017), a genome-scale metabolic model of an organism or community that the file does not name. It holds 3 reactions and 1 gene.
The model file names no subsystems; reactions are grouped by the subsystem or pathway that their identifiers have in BiGG, VMH, KEGG or MetaCyc, so a group may be only a fragment of its pathway.

reaction | equation | compartment | EC | gene rule | PMID
rxn01489_c: Geranylgeranyl-diphosphate:geranylgeranyl-diphosphate | 2 Geranylgeranyl diphosphate => Prephytoene diphosphate | cytosol | 2.5.1.32, 2.5.1.99 | AAA024D14_CDS_1000 | -
rxn05031_c: prephytoene diphosphate:geranylgeranyl-diphosphate | Prephytoene diphosphate => Phytoene | cytosol | 2.5.1.32 | AAA024D14_CDS_1000 | -
rxn02945_c: prephytoene diphosphate:geranylgeranyl-diphosphate | Prephytoene diphosphate => 15-cis-Phytoene | cytosol | 2.5.1.32 | AAA024D14_CDS_1000 | -